Path2Models BMID000000141693: Naphthalene degradation
Organism: Bifidobacterium longum subsp. infantis (strain ATCC 15697 / DSM 20088 / JCM 1222 / NCTC 11817 / S12)
2 reactions and 2 genes.
The model assigns no subsystems; reactions are grouped by the KEGG pathway of their KEGG reaction, so a group may be only a fragment of its pathway. Arrows are two-way because the pipeline did not curate directions.

reaction | equation | compartment | EC | gene rule | PMID
1-hydroxymethylnaphthalene:NAD+ oxidoreductase | H(+) + NADH(2-) + 1-naphthaldehyde ⇌ (1-naphthyl)methanol + NAD(+) | intracellular | 1.1.1.1 | Blon_1915 or Blon_2241 | -
(2-naphthyl)methanol:NAD+ oxidoreductase | H(+) + NADH(2-) + 2-naphthaldehyde ⇌ (2-naphthyl)methanol + NAD(+) | intracellular | 1.1.1.1, 1.1.1.90 | Blon_1915 or Blon_2241 | -